tarmod4 (hongzhonglu/AlphaGEM): Steroid biosynthesis
Organism: Saccharomyces cerevisiae S288C
32 reactions and 31 genes.

1. acyl-CoA:sterol acyltransferase (oleoyl-CoA:episterol), ER membrane, EC 2.3.1.26
   oleoyl-CoA + episterol <-> CoA + episteryl oleate  (erm)
   Genes: Q9UU82 or Q10269
   Evidence: PMID 10672016

2. acyl-CoA:sterol acyltransferase (oleoyl-CoA:ergosterol), ER membrane, EC 2.3.1.26
   oleoyl-CoA + ergosterol -> CoA + ergosteryl oleate  (erm)
   Genes: Q9UU82 or Q10269
   Evidence: PMID 10672016
   Note: rxnDirection curated (PR #227)

3. acyl-CoA:sterol acyltransferase (oleoyl-CoA:fecosterol), ER membrane, EC 2.3.1.26
   oleoyl-CoA + fecosterol <-> CoA + fecosteryl oleate  (erm)
   Genes: Q9UU82 or Q10269
   Evidence: PMID 10672016

4. acyl-CoA:sterol acyltransferase (oleoyl-CoA:lanosterol), ER membrane, EC 2.3.1.26
   oleoyl-CoA + lanosterol -> CoA + lanosteryl oleate  (erm)
   Genes: Q9UU82 or Q10269
   Evidence: PMID 10672016
   Note: rxnDirection curated (PR #227)

5. acyl-CoA:sterol acyltransferase (oleoyl-CoA:zymosterol), ER membrane, EC 2.3.1.26
   oleoyl-CoA + zymosterol <-> CoA + zymosteryl oleate  (erm)
   Genes: Q9UU82 or Q10269
   Evidence: PMID 10672016

6. acyl-CoA:sterol acyltransferase (palmitoleoyl-CoA:episterol), ER membrane, EC 2.3.1.26
   palmitoleoyl-CoA(4-) + episterol <-> CoA + episteryl palmitoleate  (erm)
   Genes: Q9UU82 or Q10269
   Evidence: PMID 10672016

7. acyl-CoA:sterol acyltransferase (palmitoleoyl-CoA:ergosterol), ER membrane, EC 2.3.1.26
   palmitoleoyl-CoA(4-) + ergosterol <-> CoA + ergosteryl palmitoleate  (erm)
   Genes: Q9UU82 or Q10269
   Evidence: PMID 10672016

8. acyl-CoA:sterol acyltransferase (palmitoleoyl-CoA:fecosterol), ER membrane, EC 2.3.1.26
   palmitoleoyl-CoA(4-) + fecosterol <-> CoA + fecosteryl palmitoleate  (erm)
   Genes: Q9UU82 or Q10269
   Evidence: PMID 10672016

9. acyl-CoA:sterol acyltransferase (palmitoleoyl-CoA:lanosterol), ER membrane, EC 2.3.1.26
   palmitoleoyl-CoA(4-) + lanosterol <-> CoA + lanosteryl palmitoleate  (erm)
   Genes: Q9UU82 or Q10269
   Evidence: PMID 10672016

10. acyl-CoA:sterol acyltransferase (palmitoleoyl-CoA:zymosterol), ER membrane, EC 2.3.1.26
   palmitoleoyl-CoA(4-) + zymosterol <-> CoA + zymosteryl palmitoleate  (erm)
   Genes: Q9UU82 or Q10269
   Evidence: PMID 10672016

11. C-s24 sterol reductase, EC 1.3.1.71
   ergosta-5,7,22,24(28)-tetraen-3beta-ol + H+ + NADPH -> ergosterol + NADP(+)  (er)
   Genes: Q09195 or P36209

12. lanosterol synthase, EC 5.4.99.7
   (S)-2,3-epoxysqualene -> lanosterol  (cytosol)
   Genes: Q10231

13. cytochrome P450 lanosterol 14-alpha-demethylase (NADP), EC 1.14.13.70, 1.6.2.4
   2 H+ + lanosterol + 3 NADPH + 3 oxygen -> 4,4-dimethyl-5alpha-cholesta-8,14,24-trien-3beta-ol + formate + 4 H2O + 3 NADP(+)  (cytosol)
   Genes: (O13820 and O94613) or (O13820 and P36587) or (Q09736 and O94613) or (Q09736 and P36587)
   Evidence: PMID 10622712

14. C-14 sterol reductase, EC 1.3.1.70
   4,4-dimethyl-5alpha-cholesta-8,14,24-trien-3beta-ol + H+ + NADPH -> 14-demethyllanosterol + NADP(+)  (cytosol)
   Genes: Q09195 or P36209

15. C-4 sterol methyl oxidase (4,4-dimethylzymosterol), EC 1.14.13.72
   14-demethyllanosterol [cytosol] + 5 H+ [cytosol] + 3 oxygen [cytosol] + 6 Ferrocytochrome b5 [erm] -> 4beta-methylzymosterol-4alpha-carboxylic acid [cytosol] + 4 H2O [cytosol] + 6 Ferricytochrome b5 [erm]
   Genes: Q9UUH4
   Note: model.S(601,217) curated (PR #222)

16. C-3 sterol dehydrogenase (4-methylzymosterol), EC 1.1.1.170
   4beta-methylzymosterol-4alpha-carboxylic acid + NAD -> 3-dehydro-4-methylzymosterol + CO2 + NADH  (cytosol)
   Genes: Q9Y7X5 or Q9Y7K4 or Q9HDU4 or O74913 or O43050 or Q9UT59 or O94563 or O74628 or Q1MTR7 or Q09851
   Note: model.S(601,211) curated (PR #222)

17. C-3 sterol keto reductase (4-methylzymosterol), EC 1.1.1.270
   3-dehydro-4-methylzymosterol + H+ + NADPH -> 4alpha-methylzymosterol + NADP(+)  (cytosol)
   Genes: O74628 or Q9URX0 or O74732

18. C-4 methyl sterol oxidase, EC 1.14.13.72
   4alpha-methylzymosterol + H+ + NADPH + oxygen -> H2O + NADP(+) + zymosterol intermediate 1a  (cytosol)
   Genes: Q9UUH4

19. C-3 sterol dehydrogenase, EC 1.1.1.170
   NADP(+) + zymosterol intermediate 1c -> CO2 + NADPH + zymosterol intermediate 2  (cytosol)
   Genes: Q9Y7X5 or Q9Y7K4 or Q9HDU4 or O74913 or O43050 or Q9UT59 or O94563 or O74628 or Q1MTR7 or Q09851
   Evidence: PMID 22194828
   Note: model.S(601,210) curated (PR #222)

20. C-3 sterol keto reductase (zymosterol), EC 1.1.1.270
   H+ + NADPH + zymosterol intermediate 2 -> NADP(+) + zymosterol  (cytosol)
   Genes: O74628 or Q9URX0 or O74732

21. S-adenosyl-methionine delta-24-sterol-c-methyltransferase, EC 2.1.1.41
   S-adenosyl-L-methionine + zymosterol -> fecosterol + H+ + S-adenosyl-L-homocysteine  (cytosol)
   Genes: O14321

22. C-8 sterol isomerase, EC 5.-.-.-
   fecosterol -> episterol  (cytosol)
   Genes: P87113

23. C-5 sterol desaturase, EC 1.14.19.20
   episterol + H+ + NADPH + oxygen -> ergosta-5,7,24(28)-trien-3beta-ol + 2 H2O + NADP(+)  (cytosol)
   Genes: O94457 or O13666

24. C-22 sterol desaturase (NADP), EC 1.14.19.41
   ergosta-5,7,24(28)-trien-3beta-ol + H+ + NADPH + oxygen -> ergosta-5,7,22,24(28)-tetraen-3beta-ol + 2 H2O + NADP(+)  (cytosol)
   Genes: O13820 or Q09736

25. cholestenol delta-isomerase, lumped reaction
   oxygen + S-adenosyl-L-methionine + zymosterol -> ergosta-5,7,22,24(28)-tetraen-3beta-ol + H+ + 2 H2O + S-adenosyl-L-homocysteine  (cytosol)

26. C-4 methyl sterol oxidase, EC 1.14.13.72
   H+ + NADPH + oxygen + zymosterol intermediate 1a -> 2 H2O + NADP(+) + zymosterol intermediate 1b  (cytosol)
   Genes: Q9UUH4

27. C-4 methyl sterol oxidase, EC 1.14.13.72
   NADPH + oxygen + zymosterol intermediate 1b -> H2O + NADP(+) + zymosterol intermediate 1c  (cytosol)
   Genes: Q9UUH4
   Evidence: PMID 22194828
   Note: model.S(601,216) curated (PR #222)

28. squalene epoxidase (NAD), EC 1.14.14.17
   H+ + NADH + oxygen + squalene -> (S)-2,3-epoxysqualene + H2O + NAD  (er)
   Genes: Q9C1W3
   Evidence: PMID 10622712

29. squalene epoxidase (NADP), EC 1.14.14.17
   H+ + NADPH + oxygen + squalene -> (S)-2,3-epoxysqualene + H2O + NADP(+)  (er)
   Genes: Q9C1W3
   Evidence: PMID 10622712

30. squalene synthase, EC 2.5.1.21
   2 farnesyl diphosphate + H+ + NADPH -> 2 diphosphate + NADP(+) + squalene  (cytosol)
   Genes: P36596

31. ergosteryl ester hydrolase (16:1), lipid particle, EC 3.1.1.13
   ergosteryl palmitoleate + H2O -> ergosterol + H+ + palmitoleate  (lp)
   Genes: O74430 or P78898 or O60095
   Evidence: PMID 16835446, 14640980

32. ergosteryl ester hydrolase (18:1), lipid particle, EC 3.1.1.13
   H2O + ergosteryl oleate -> ergosterol + H+ + oleate  (lp)
   Genes: O74430 or P78898 or O60095
   Evidence: PMID 16835446, 14640980

Genes: Q9UU82, Q10269, Q09195, P36209, O13820, Q09736, Q9Y7X5, Q9Y7K4, Q9HDU4, O74913, O43050, Q9UT59, O94563, O74628, Q1MTR7, Q09851, Q9URX0, O74732, Q9UUH4, O94457, O13666, P87113, O94613, P36587, Q10231, O14321, Q9C1W3, P36596, O74430, P78898, O60095